AGORA2 Escherichia coli 96 0427: Urea cycle
Organism: Escherichia coli 96 0427
9 reactions and 19 genes.

1. N-acetylglutamate synthase, EC 2.3.1.1
   Acetyl-CoA + L-glutamate -> N-acetyl-L-glutamate(2-) + CoA + H+  (cytosol)
   Genes: 1005411.3.3595_1.peg

2. Acetylornithine deacetylase, reversible, EC 3.5.1.14, 3.5.1.16
   N(2)-acetyl-L-ornithine + H2O <-> Acetate + Ornithine  (cytosol)
   Genes: 1005411.3.1869.peg or 1005411.3.2345_10.peg or 1005411.3.3427.peg or 1005411.3.4147.peg

3. Glycine Amidinotransferase, Cytosolic, EC 2.1.4.1
   L-arginine + Glycine <-> guanidinoacetic acid + Ornithine  (cytosol)
   Genes: BB96_RS00070 or BB96_RS19990 or BB96_RS02235 or BB96_RS09565

4. ornithine carbamoyltransferase, EC 2.1.3.3
   Carbamoyl phosphate + Ornithine <-> L-citrulline + H+ + phosphate  (cytosol)
   Genes: 1005411.3.5168_21.peg

5. Ornithine Decarboxylase, EC 4.1.1.17
   H+ + Ornithine -> CO2 + Putrescine  (cytosol)
   Genes: (WP_000839815.1 or BB96_RS07195 or BB96_RS20835 or WP_001292415.1) or (WP_001120698.1 or BB96_RS07885)

6. Spermidine Synthase, EC 2.5.1.16
   S-Adenosylmethioninamine + Putrescine -> 5-Methylthioadenosine + H+ + Spermidine  (cytosol)
   Genes: BB96_RS23715

7. N-acetyl-g-glutamyl-phosphate reductase, EC 1.2.1.38
   2-acetamido-5-oxopentanoate + NADP+ + phosphate <-> N-acetyl-L-gamma-glutamyl phosphate(3-) + H+ + NADPH  (cytosol)
   Genes: 1005411.3.4859.peg

8. L-Glutamate 5-Semialdehyde Dehydratase (Spontaneous)
   L-Glutamate 5-semialdehyde -> 1-Pyrroline-5-carboxylate + H2O + H+  (cytosol)

9. L-Glutamine:Pyruvate Aminotransferase, EC 2.6.1.15
   L-glutamine + Pyruvate -> 2-oxoglutaramate + L-alanine  (cytosol)
   Genes: WP_000069223.1